One subsystem of 29388.310 (emmamglass/ProbioticsAndWomensHealth), a genome-scale metabolic model of Staphylococcus capitis: 17 reactions and 10 genes.
The model file names no subsystems; reactions are grouped by the subsystem or pathway that their identifiers have in BiGG, VMH, KEGG or MetaCyc, so a group may be only a fragment of its pathway.
The model names genes by KEGG entries, such as scap:AYP1020_1242. These are probably homologs, not this organism's own genes.

1. (S)-2-acetolactate pyruvate-lyase (carboxylating), EC 2.2.1.6, 4.1.3.18
   2 Pyruvate + H+ => CO2 + (2S)-2-hydroxy-2-methyl-3-oxobutanoate  (cytosol)
   Genes: scap:AYP1020_1242 or scap:AYP1020_1768 or scap:AYP1020_1243

2. (R)-2,3-Dihydroxy-3-methylbutanoate:NADP+ oxidoreductase (isomerizing), EC 1.1.1.86
   NADPH + H+ + (2S)-2-hydroxy-2-methyl-3-oxobutanoate <=> (2R)-2,3-dihydroxy-3-methylbutanoate + NADP  (cytosol)
   Genes: scap:AYP1020_1244

3. (R)-2,3-Dihydroxy-3-methylbutanoate hydro-lyase, EC 4.2.1.9
   (2R)-2,3-dihydroxy-3-methylbutanoate => 3-Methyl-2-oxobutanoate + H2O  (cytosol)
   Genes: scap:AYP1020_1241

4. 2-Isopropylmalate Synthase, EC 2.3.3.13, 4.1.3.12
   H2O + Acetyl-CoA + 3-Methyl-2-oxobutanoate => CoA + H+ + 2-Isopropylmalate  (cytosol)
   Genes: scap:AYP1020_1245

5. Isopropylmalate Isomerase, EC 4.2.1.33
   2-Isopropylmalate <=> H2O + 2-Isopropylmaleate  (cytosol)
   Genes: scap:AYP1020_1248 or scap:AYP1020_1247

6. Isopropylmalate Isomerase, EC 4.2.1.33
   3-Isopropylmalate <=> 2-Isopropylmaleate + H2O  (cytosol)
   Genes: scap:AYP1020_1248 or scap:AYP1020_1247

7. (S)-2-Acetolactate methylmutase, EC 1.1.1.86, 5.4.99.3
   (2S)-2-hydroxy-2-methyl-3-oxobutanoate <=> 2-Oxo-3-hydroxyisovalerate  (cytosol)
   Genes: scap:AYP1020_1244

8. (R)-2,3-Dihydroxy-3-methylbutanoate:NADP+ oxidoreductase, EC 1.1.1.86
   NADP + 2,3-Dihydroxy-isovalerate <=> NADPH + H+ + 2-Oxo-3-hydroxyisovalerate  (cytosol)
   Genes: scap:AYP1020_1244

9. (R)-2,3-Dihydroxy-3-methylpentanoate:NADP+ oxidoreductase, EC 1.1.1.86
   2,3-Dihydroxy-3-methylvalerate + NADP <=> NADPH + H+ + (R)-3-Hydroxy-3-methyl-2-oxopentanoate  (cytosol)
   Genes: scap:AYP1020_1244

10. (S)-2-Aceto-2-hydroxybutanoate:NADP+ oxidoreductase (isomerizing), EC 1.1.1.86, 5.4.99.3
   2-Aceto-2-hydroxybutanoate <=> (R)-3-Hydroxy-3-methyl-2-oxopentanoate  (cytosol)
   Genes: scap:AYP1020_1244

11. (R)-2-Methylmalate Hydro-Lyase, EC 4.2.1.35
   D-Citramalate <=> H2O + Citraconate  (cytosol)
   Genes: scap:AYP1020_1248 or scap:AYP1020_1247

12. 2-methylmaleate hydratase
   Citraconate + H2O <=> D-erythro-3-Methylmalate  (cytosol)
   Genes: scap:AYP1020_1248 or scap:AYP1020_1247

13. (2R,3S)-3-methylmalate:NAD+ oxidoreductase, EC 1.1.1.85
   NAD + D-erythro-3-Methylmalate => NADH + CO2 + 2-Oxobutyrate  (cytosol)
   Genes: scap:AYP1020_1246

14. Acetolactate Synthase, EC 2.2.1.6
   Pyruvate + H+ + 2-Oxobutyrate <=> CO2 + 2-Aceto-2-hydroxybutanoate  (cytosol)
   Genes: scap:AYP1020_1242 or scap:AYP1020_1768 or scap:AYP1020_1243

15. Dihydroxy-Acid Dehydratase, EC 4.2.1.9
   2,3-Dihydroxy-3-methylvalerate => 3MOP + H2O  (cytosol)
   Genes: scap:AYP1020_1241

16. L-Isoleucine:NAD+ oxidoreductase(deaminating), EC 1.4.1.9
   L-Isoleucine + H2O + NAD <=> 3MOP + NADH + NH3 + H+  (cytosol)
   Genes: scap:AYP1020_0534

17. (2R,3S)-3-isopropylmalate:NAD+ oxidoreductase, EC 1.1.1.85
   NAD + 3-Isopropylmalate <=> 2-isopropyl-3-oxosuccinate + NADH + H+  (cytosol)
   Genes: scap:AYP1020_1246

Genes: scap:AYP1020_1242, scap:AYP1020_1768, scap:AYP1020_1243, scap:AYP1020_1244, scap:AYP1020_1248, scap:AYP1020_1247, scap:AYP1020_1241, scap:AYP1020_0534, scap:AYP1020_1245, scap:AYP1020_1246

Subsystem: Valine, leucine and isoleucine biosynthesis